One subsystem of AGORA2 Citrobacter sp L17, a genome-scale metabolic model of Citrobacter sp L17, version 2.01: 31 reactions and 28 genes.

reaction | equation | compartment | EC | gene rule | PMID
(R)-2,3-Dihydroxy-3-methylpentanoate:NADP+ oxidoreductase | (R)-2,3-Dihydroxy-3-methylpentanoate + Nicotinamide adenine dinucleotide phosphate <=> (R)-3-Hydroxy-3-methyl-2-oxopentanoate + proton + Nicotinamide adenine dinucleotide phosphate - reduced | cytosol | 1.1.1.86 | B397_RS13270 | -
(S)-2-Aceto-2-hydroxybutanoate isomerase | (S)-2-Aceto-2-hydroxybutanoate <=> (R)-3-Hydroxy-3-methyl-2-oxopentanoate | cytosol | 1.1.1.86, 5.4.99.3 | B397_RS13270 | -
acyl-CoA dehydrogenase (Isobutiryl-CoA) | 2 isobutyryl-CoA(4-) + O2 => 2 2-Methylprop-2-enoyl-CoA + 2 Water | cytosol | 1.3.8.1 | B397_RS10835 | -
dihydroxy-acid dehydratase (2,3-dihydroxy-3-methylbutanoate) | (R)-2,3-Dihydroxy-3-methylbutanoate => 3-methyl-2-oxobutanoate + Water | cytosol | 4.2.1.9 | B397_RS13290 | -
3-methyl-2-oxobutanoate synthase | 3-Carboxy-3-hydroxy-4-methylpentanoate + Coenzyme A + proton <=> 3-methyl-2-oxobutanoate + Acetyl-CoA + Water | cytosol | 2.3.3.13, 4.1.3.12 | B397_RS19405 | -
Valine Transaminase | 2-Oxoglutarate + L-valine <=> 3-methyl-2-oxobutanoate + L-glutamate | cytosol | 2.6.1.42, 2.6.1.6 | B397_RS13295 | -
Valine-pyruvate aminotransferase, reversible | Pyruvate + L-valine <=> 3-methyl-2-oxobutanoate + L-alanine | cytosol | 2.6.1.66 | B397_RS05605 | -
Isoleucine Transaminase | 2-Oxoglutarate + L-isoleucine <=> 3-methyl-2-oxopentanoate + L-glutamate | cytosol | 2.6.1.42 | B397_RS13295 | -
2-oxoisovalerate dehydrogenase (acylating; 3-methyl-2-oxopentanoate) | 3-methyl-2-oxopentanoate + Coenzyme A + Nicotinamide adenine dinucleotide => 2-methylbutanoyl-CoA(4-) + Carbon dioxide + Nicotinamide adenine dinucleotide - reduced | cytosol | 1.2.1.25 | - | -
(S)-2-methylbutanoyl-CoA:oxygen 2,3-oxidoreductase | 2 2-methylbutanoyl-CoA(4-) + O2 => 2 2-methylcrotonoyl-CoA(4-) + 2 Water | cytosol | 1.3.8.1 | B397_RS10835 | -
Leucine Transaminase | 2-Oxoglutarate + L-leucine <=> 4-methyl-2-oxopentanoate + L-glutamate | cytosol | 2.6.1.42, 2.6.1.6, 2.6.1.67 | B397_RS13295 | -
2-oxoisovalerate dehydrogenase (acylating; 4-methyl-2-oxopentaoate) | 4-methyl-2-oxopentanoate + Coenzyme A + Nicotinamide adenine dinucleotide <=> Carbon dioxide + Isovaleryl-CoA + Nicotinamide adenine dinucleotide - reduced | cytosol | 1.2.1.25 | - | -
Dihydroxy-acid dehydratase (2,3-dihydroxy-3-methylpentanoate) | (R)-2,3-Dihydroxy-3-methylpentanoate => 3-methyl-2-oxopentanoate + Water | cytosol | 4.2.1.9 | B397_RS13290 | -
3 hydroxyisobutyrate dehydrogenase | 3-hydroxy-2-methylpropanoate + Nicotinamide adenine dinucleotide => 2-methyl-3-oxopropanoate + proton + Nicotinamide adenine dinucleotide - reduced | cytosol | 1.1.1.31 | B397_RS09685 or B397_RS18510 or B397_RS12950 | -
methylmalonate-semialdehyde dehydrogenase | 2-methyl-3-oxopropanoate + Coenzyme A + Nicotinamide adenine dinucleotide => Carbon dioxide + Nicotinamide adenine dinucleotide - reduced + Propanoyl-CoA | cytosol | 1.2.1.27 | B397_RS16430 | -
3-isopropylmalate dehydrogenase (EC 1.1.1.85) | 3-Carboxy-2-hydroxy-4-methylpentanoate + Nicotinamide adenine dinucleotide <=> 3-Carboxy-4-methyl-2-oxopentanoate + proton + Nicotinamide adenine dinucleotide - reduced | cytosol | 1.1.1.85 | B397_RS19400 | -
2-Oxo-4-methyl-3-carboxypentanoate decarboxylation | 3-Carboxy-4-methyl-2-oxopentanoate + proton => 4-methyl-2-oxopentanoate + Carbon dioxide | cytosol | 1.1.1.85 | - | -
3-isopropylmalate dehydratase | 3-Carboxy-2-hydroxy-4-methylpentanoate <=> 2-Isopropylmaleate + Water | cytosol | 4.2.1.33 | B397_RS19390 or B397_RS19395 or (B397_RS19395 and B397_RS19390) | -
2-isopropylmalate hydratase | 2-Isopropylmaleate + Water <=> 3-Carboxy-3-hydroxy-4-methylpentanoate | cytosol | 4.2.1.33 | B397_RS19390 or B397_RS19395 or (B397_RS19390 and B397_RS19395) | -
ketol-acid reductoisomerase (2,3-dihydroxy-3-methylbutanoate) | (R)-2,3-Dihydroxy-3-methylbutanoate + Nicotinamide adenine dinucleotide phosphate <=> (S)-2-Acetolactate + proton + Nicotinamide adenine dinucleotide phosphate - reduced | cytosol | 1.1.1.86 | B397_RS13270 | -
2-Acetolactate pyruvate-lyase (carboxylating) | (S)-2-Acetolactate + Thiamine diphosphate <=> Hydroxy ethyl Thiamin diphosphate + Pyruvate | cytosol | 2.2.1.6 | (B397_RS13300 or B397_RS20155 or B397_RS19420) and (B397_RS19415 or B397_RS20160 or B397_RS13305) | -
(S)-2-Aceto-2-hydroxybutanoate pyruvate-lyase (carboxylating) | 2-Oxobutanoate + Hydroxy ethyl Thiamin diphosphate <=> (S)-2-Aceto-2-hydroxybutanoate + Thiamine diphosphate | cytosol | 2.2.1.6 | (B397_RS13305 or B397_RS20160 or B397_RS19415) and (B397_RS13300 or B397_RS20155 or B397_RS19420) | -
pyruvatethiamin diphosphate acetaldehydetransferase | proton + Pyruvate + Thiamine diphosphate => Carbon dioxide + Hydroxy ethyl Thiamin diphosphate | cytosol | 2.2.1.6 | B397_RS08515 or ((B397_RS13305 or B397_RS20160 or B397_RS19415) and (B397_RS20155 or B397_RS19420 or B397_RS13300)) or B397_RS19595 | -
Lipoamide synthase | S-Acetyldihydrolipoamide + Thiamine diphosphate => Hydroxy ethyl Thiamin diphosphate + lipoamide | cytosol | 1.2.4.1 | B397_RS19595 | -
(S)-2-Acetolactate isomerase | (S)-2-Acetolactate <=> 2-Oxo-3-hydroxyisovalerate | cytosol | 5.4.99.3, 1.1.1.86 | B397_RS13270 | -
ketol-acid reductoisomerase (2,3-dihydroxy-3-methylbutanoate) | (R)-2,3-Dihydroxy-3-methylbutanoate + Nicotinamide adenine dinucleotide phosphate <=> 2-Oxo-3-hydroxyisovalerate + proton + Nicotinamide adenine dinucleotide phosphate - reduced | cytosol | 1.1.1.86 | B397_RS13270 | -
2-Methylacetyl-CoA thiolase | 2-methylacetoacetyl-CoA(4-) + Coenzyme A => Acetyl-CoA + Propanoyl-CoA | cytosol | 2.3.1.16 | B397_RS18515 or B397_RS09680 or B397_RS12955 | -
Methylmalonyl Coenzyme A Decarboxylase | proton + (S)-methylmalonyl-CoA(5-) => Carbon dioxide + Propanoyl-CoA | cytosol | 4.1.1.9 | B397_RS08115 | -
methylmalonate-semialdehyde dehydrogenase (propanol) | Coenzyme A + Nicotinamide adenine dinucleotide + Propanal => proton + Nicotinamide adenine dinucleotide - reduced + Propanoyl-CoA | cytosol | 1.2.1.27 | B397_RS14865 | -
methylmalonate-semialdehyde dehydrogenase (malonic semialdehyde) | Coenzyme A + 3-oxopropanoate + Nicotinamide adenine dinucleotide => Acetyl-CoA + Carbon dioxide + Nicotinamide adenine dinucleotide - reduced | cytosol | 1.2.1.27 | B397_RS16430 | -
3-oxoacid CoA-transferase (Succinyl-CoA: acetoacetate) | Acetoacetate + Succinyl-CoA => Acetoacetyl-CoA + Succinate | cytosol | 2.8.3.5 | B397_RS18520 or B397_RS18525 | -

Subsystem: Valine, leucine, and isoleucine metabolism